# Fatty acid metabolism - Xanthomonas bundabergensis
KEGG pathway xbn01212
Organism: Xanthomonas bundabergensis (Prokaryotes > Bacteria > other Gammaproteobacteria > Xanthomonas)
The steps and any description are KEGG's general ones. This genome's genes are matched to them by orthology.
Only part of this genome's gene assignments is listed here.
Class: Pathway map

[Fatty acid biosynthesis, elongation (module M00083, complete in this genome)]
(1) Acetyl-[acyl-carrier protein] + Malonyl-[acyl-carrier protein] => Acetoacetyl-[acp]. Acetyl-[acyl-carrier protein] + Malonyl-[acyl-carrier protein] <=> Acetoacetyl-[acp] + CO2 + Acyl-carrier protein (R04355, EC 2.3.1.179). Catalysed by 3-oxoacyl-[acyl-carrier-protein] synthase II: fabF (AB3X10_16970).
(2) Acetoacetyl-[acp] => (3R)-3-Hydroxybutanoyl-[acyl-carrier protein]. Reaction R04533.
(3) (3R)-3-Hydroxybutanoyl-[acyl-carrier protein] => But-2-enoyl-[acyl-carrier protein]. (3R)-3-Hydroxybutanoyl-[acyl-carrier protein] <=> But-2-enoyl-[acyl-carrier protein] + H2O (R04428, EC 4.2.1.59). Catalysed by 3-hydroxyacyl-[acyl-carrier protein] dehydratase / trans-2-decenoyl-[acyl-carrier protein] isomerase: fabA (AB3X10_19300); 3-hydroxyacyl-[acyl-carrier-protein] dehydratase: fabZ (AB3X10_08270).
(4) But-2-enoyl-[acyl-carrier protein] => Butyryl-[acp]. Butyryl-[acp] + NAD+ <=> But-2-enoyl-[acyl-carrier protein] + NADH + H+ (R04429, EC 1.3.1.9). Catalysed by enoyl-[acyl-carrier protein] reductase / trans-2-enoyl-CoA reductase (NAD+): fabV (AB3X10_00230).
(5) Butyryl-[acp] + Malonyl-[acyl-carrier protein] => 3-Oxohexanoyl-[acp]. Butyryl-[acp] + Malonyl-[acyl-carrier protein] <=> 3-Oxohexanoyl-[acp] + CO2 + Acyl-carrier protein (R04952, EC 2.3.1.179). Catalysed by 3-oxoacyl-[acyl-carrier-protein] synthase II: fabF.
(6) 3-Oxohexanoyl-[acp] => (3R)-3-Hydroxyhexanoyl-[acyl-carrier protein]. Reaction R04953.
(7) (3R)-3-Hydroxyhexanoyl-[acyl-carrier protein] => trans-Hex-2-enoyl-[acp]. (3R)-3-Hydroxyhexanoyl-[acyl-carrier protein] <=> trans-Hex-2-enoyl-[acp] + H2O (R04954, EC 4.2.1.59). Catalysed by 3-hydroxyacyl-[acyl-carrier protein] dehydratase / trans-2-decenoyl-[acyl-carrier protein] isomerase: fabA; 3-hydroxyacyl-[acyl-carrier-protein] dehydratase: fabZ.
(8) trans-Hex-2-enoyl-[acp] => Hexanoyl-[acp]. Hexanoyl-[acp] + NAD+ <=> trans-Hex-2-enoyl-[acp] + NADH + H+ (R04955, EC 1.3.1.9). Catalysed by enoyl-[acyl-carrier protein] reductase / trans-2-enoyl-CoA reductase (NAD+): fabV.
(9) Hexanoyl-[acp] + Malonyl-[acyl-carrier protein] => 3-Oxooctanoyl-[acp]. Hexanoyl-[acp] + Malonyl-[acyl-carrier protein] <=> 3-Oxooctanoyl-[acp] + CO2 + Acyl-carrier protein (R04957, EC 2.3.1.179). Catalysed by 3-oxoacyl-[acyl-carrier-protein] synthase II: fabF.
(10) 3-Oxooctanoyl-[acp] => (3R)-3-Hydroxyoctanoyl-[acyl-carrier protein]. Reaction R04536.
(11) (3R)-3-Hydroxyoctanoyl-[acyl-carrier protein] => trans-Oct-2-enoyl-[acp]. (3R)-3-Hydroxyoctanoyl-[acyl-carrier protein] <=> trans-Oct-2-enoyl-[acp] + H2O (R04537, EC 4.2.1.59). Catalysed by 3-hydroxyacyl-[acyl-carrier protein] dehydratase / trans-2-decenoyl-[acyl-carrier protein] isomerase: fabA; 3-hydroxyacyl-[acyl-carrier-protein] dehydratase: fabZ.
(12) trans-Oct-2-enoyl-[acp] => Octanoyl-[acp]. Octanoyl-[acp] + NAD+ <=> trans-Oct-2-enoyl-[acp] + NADH + H+ (R04958, EC 1.3.1.9). Catalysed by enoyl-[acyl-carrier protein] reductase / trans-2-enoyl-CoA reductase (NAD+): fabV.
(13) Octanoyl-[acp] + Malonyl-[acyl-carrier protein] => 3-Oxodecanoyl-[acp]. Octanoyl-[acp] + Malonyl-[acyl-carrier protein] <=> 3-Oxodecanoyl-[acp] + CO2 + Acyl-carrier protein (R04960, EC 2.3.1.179). Catalysed by 3-oxoacyl-[acyl-carrier-protein] synthase II: fabF.
(14) 3-Oxodecanoyl-[acp] => (3R)-3-Hydroxydecanoyl-[acyl-carrier protein]. Reaction R04534.
(15) (3R)-3-Hydroxydecanoyl-[acyl-carrier protein] => trans-Dec-2-enoyl-[acp]. (3R)-3-Hydroxydecanoyl-[acyl-carrier protein] <=> trans-Dec-2-enoyl-[acp] + H2O (R04535, EC 4.2.1.59). Catalysed by 3-hydroxyacyl-[acyl-carrier protein] dehydratase / trans-2-decenoyl-[acyl-carrier protein] isomerase: fabA; 3-hydroxyacyl-[acyl-carrier-protein] dehydratase: fabZ.
(16) trans-Dec-2-enoyl-[acp] => Decanoyl-[acp]. Decanoyl-[acp] + NAD+ <=> trans-Dec-2-enoyl-[acp] + NADH + H+ (R04961, EC 1.3.1.9). Catalysed by enoyl-[acyl-carrier protein] reductase / trans-2-enoyl-CoA reductase (NAD+): fabV.
(17) Decanoyl-[acp] + Malonyl-[acyl-carrier protein] => 3-Oxododecanoyl-[acp]. Decanoyl-[acp] + Malonyl-[acyl-carrier protein] <=> 3-Oxododecanoyl-[acp] + CO2 + Acyl-carrier protein (R04963, EC 2.3.1.179). Catalysed by 3-oxoacyl-[acyl-carrier-protein] synthase II: fabF.
(18) 3-Oxododecanoyl-[acp] => (3R)-3-Hydroxydodecanoyl-[acyl-carrier protein]. Reaction R04964.
(19) (3R)-3-Hydroxydodecanoyl-[acyl-carrier protein] => trans-Dodec-2-enoyl-[acp]. (3R)-3-Hydroxydodecanoyl-[acyl-carrier protein] <=> trans-Dodec-2-enoyl-[acp] + H2O (R04965, EC 4.2.1.59). Catalysed by 3-hydroxyacyl-[acyl-carrier protein] dehydratase / trans-2-decenoyl-[acyl-carrier protein] isomerase: fabA; 3-hydroxyacyl-[acyl-carrier-protein] dehydratase: fabZ.
(20) trans-Dodec-2-enoyl-[acp] => Dodecanoyl-[acyl-carrier protein]. Dodecanoyl-[acyl-carrier protein] + NAD+ <=> trans-Dodec-2-enoyl-[acp] + NADH + H+ (R04724, EC 1.3.1.9). Catalysed by enoyl-[acyl-carrier protein] reductase / trans-2-enoyl-CoA reductase (NAD+): fabV.
(21) Dodecanoyl-[acyl-carrier protein] + Malonyl-[acyl-carrier protein] => 3-Oxotetradecanoyl-[acp]. Dodecanoyl-[acyl-carrier protein] + Malonyl-[acyl-carrier protein] <=> 3-Oxotetradecanoyl-[acp] + CO2 + Acyl-carrier protein (R04726, EC 2.3.1.179). Catalysed by 3-oxoacyl-[acyl-carrier-protein] synthase II: fabF.
(22) 3-Oxotetradecanoyl-[acp] => (3R)-3-Hydroxytetradecanoyl-[acyl-carrier protein]. Reaction R04566.
(23) (3R)-3-Hydroxytetradecanoyl-[acyl-carrier protein] => trans-Tetradec-2-enoyl-[acp]. (3R)-3-Hydroxytetradecanoyl-[acyl-carrier protein] <=> trans-Tetradec-2-enoyl-[acp] + H2O (R04568, EC 4.2.1.59). Catalysed by 3-hydroxyacyl-[acyl-carrier protein] dehydratase / trans-2-decenoyl-[acyl-carrier protein] isomerase: fabA; 3-hydroxyacyl-[acyl-carrier-protein] dehydratase: fabZ.
(24) trans-Tetradec-2-enoyl-[acp] => Tetradecanoyl-[acp]. Tetradecanoyl-[acp] + NAD+ <=> trans-Tetradec-2-enoyl-[acp] + NADH + H+ (R04966, EC 1.3.1.9). Catalysed by enoyl-[acyl-carrier protein] reductase / trans-2-enoyl-CoA reductase (NAD+): fabV.
(25) Tetradecanoyl-[acp] + Malonyl-[acyl-carrier protein] => 3-Oxohexadecanoyl-[acp]. Tetradecanoyl-[acp] + Malonyl-[acyl-carrier protein] <=> 3-Oxohexadecanoyl-[acp] + CO2 + Acyl-carrier protein (R04968, EC 2.3.1.179). Catalysed by 3-oxoacyl-[acyl-carrier-protein] synthase II: fabF.
(26) 3-Oxohexadecanoyl-[acp] => (3R)-3-Hydroxypalmitoyl-[acyl-carrier protein]. Reaction R04543.
(27) (3R)-3-Hydroxypalmitoyl-[acyl-carrier protein] => trans-Hexadec-2-enoyl-[acp]. (3R)-3-Hydroxypalmitoyl-[acyl-carrier protein] <=> trans-Hexadec-2-enoyl-[acp] + H2O (R04544, EC 4.2.1.59). Catalysed by 3-hydroxyacyl-[acyl-carrier protein] dehydratase / trans-2-decenoyl-[acyl-carrier protein] isomerase: fabA; 3-hydroxyacyl-[acyl-carrier-protein] dehydratase: fabZ.
(28) trans-Hexadec-2-enoyl-[acp] => Hexadecanoyl-[acp]. Hexadecanoyl-[acp] + NAD+ <=> trans-Hexadec-2-enoyl-[acp] + NADH + H+ (R04969, EC 1.3.1.9). Catalysed by enoyl-[acyl-carrier protein] reductase / trans-2-enoyl-CoA reductase (NAD+): fabV.

[Further reactions]
* trans-Hexadec-2-enoyl-CoA <=> (S)-3-Hydroxyhexadecanoyl-CoA. (S)-3-Hydroxyhexadecanoyl-CoA <=> trans-Hexadec-2-enoyl-CoA + H2O (R04738, EC 4.2.1.17). Catalysed by 3-hydroxyacyl-CoA dehydrogenase / enoyl-CoA hydratase / 3-hydroxybutyryl-CoA epimerase: AB3X10_15745.
* (S)-3-Hydroxyhexadecanoyl-CoA <=> 3-Oxopalmitoyl-CoA. (S)-3-Hydroxyhexadecanoyl-CoA + NAD+ <=> 3-Oxopalmitoyl-CoA + NADH + H+ (R04737, EC 1.1.1.35). Catalysed by 3-hydroxyacyl-CoA dehydrogenase / enoyl-CoA hydratase / 3-hydroxybutyryl-CoA epimerase: AB3X10_15745.
* trans-Tetradec-2-enoyl-CoA <=> (S)-3-Hydroxytetradecanoyl-CoA. (S)-3-Hydroxytetradecanoyl-CoA <=> trans-Tetradec-2-enoyl-CoA + H2O (R04740, EC 4.2.1.17). Catalysed by 3-hydroxyacyl-CoA dehydrogenase / enoyl-CoA hydratase / 3-hydroxybutyryl-CoA epimerase: AB3X10_15745.
* (S)-3-Hydroxytetradecanoyl-CoA <=> 3-Oxotetradecanoyl-CoA. (S)-3-Hydroxytetradecanoyl-CoA + NAD+ <=> 3-Oxotetradecanoyl-CoA + NADH (R04739, EC 1.1.1.35). Catalysed by 3-hydroxyacyl-CoA dehydrogenase / enoyl-CoA hydratase / 3-hydroxybutyryl-CoA epimerase: AB3X10_15745.
* 2-trans-Dodecenoyl-CoA <=> (S)-3-Hydroxydodecanoyl-CoA. (S)-3-Hydroxydodecanoyl-CoA <=> 2-trans-Dodecenoyl-CoA + H2O (R04170, EC 4.2.1.17). Catalysed by 3-hydroxyacyl-CoA dehydrogenase / enoyl-CoA hydratase / 3-hydroxybutyryl-CoA epimerase: AB3X10_15745.
* (S)-3-Hydroxydodecanoyl-CoA <=> 3-Oxododecanoyl-CoA. (S)-3-Hydroxydodecanoyl-CoA + NAD+ <=> 3-Oxododecanoyl-CoA + NADH + H+ (R04741, EC 1.1.1.35). Catalysed by 3-hydroxyacyl-CoA dehydrogenase / enoyl-CoA hydratase / 3-hydroxybutyryl-CoA epimerase: AB3X10_15745.
* trans-Dec-2-enoyl-CoA <=> (S)-Hydroxydecanoyl-CoA. (S)-Hydroxydecanoyl-CoA <=> trans-Dec-2-enoyl-CoA + H2O (R04744, EC 4.2.1.17). Catalysed by 3-hydroxyacyl-CoA dehydrogenase / enoyl-CoA hydratase / 3-hydroxybutyryl-CoA epimerase: AB3X10_15745.
* trans-Oct-2-enoyl-CoA <=> (S)-3-Hydroxyoctanoyl-CoA. (S)-3-Hydroxyoctanoyl-CoA <=> trans-Oct-2-enoyl-CoA + H2O (R04746, EC 4.2.1.17). Catalysed by 3-hydroxyacyl-CoA dehydrogenase / enoyl-CoA hydratase / 3-hydroxybutyryl-CoA epimerase: AB3X10_15745.
* (S)-3-Hydroxyoctanoyl-CoA <=> 3-Oxooctanoyl-CoA. (S)-3-Hydroxyoctanoyl-CoA + NAD+ <=> 3-Oxooctanoyl-CoA + NADH + H+ (R04745, EC 1.1.1.35). Catalysed by 3-hydroxyacyl-CoA dehydrogenase / enoyl-CoA hydratase / 3-hydroxybutyryl-CoA epimerase: AB3X10_15745.
* trans-Hex-2-enoyl-CoA <=> (S)-Hydroxyhexanoyl-CoA. (S)-Hydroxyhexanoyl-CoA <=> trans-Hex-2-enoyl-CoA + H2O (R04749, EC 4.2.1.17). Catalysed by 3-hydroxyacyl-CoA dehydrogenase / enoyl-CoA hydratase / 3-hydroxybutyryl-CoA epimerase: AB3X10_15745.
* (S)-Hydroxyhexanoyl-CoA <=> 3-Oxohexanoyl-CoA. (S)-Hydroxyhexanoyl-CoA + NAD+ <=> 3-Oxohexanoyl-CoA + NADH + H+ (R04748, EC 1.1.1.35). Catalysed by 3-hydroxyacyl-CoA dehydrogenase / enoyl-CoA hydratase / 3-hydroxybutyryl-CoA epimerase: AB3X10_15745.
* Crotonoyl-CoA <=> (S)-3-Hydroxybutanoyl-CoA. (S)-3-Hydroxybutanoyl-CoA <=> Crotonoyl-CoA + H2O (R03026, EC 4.2.1.17). Catalysed by 3-hydroxyacyl-CoA dehydrogenase / enoyl-CoA hydratase / 3-hydroxybutyryl-CoA epimerase: AB3X10_15745.
* (S)-3-Hydroxybutanoyl-CoA <=> Acetoacetyl-CoA. (S)-3-Hydroxybutanoyl-CoA + NAD+ <=> Acetoacetyl-CoA + NADH + H+ (R01975, EC 1.1.1.35). Catalysed by 3-hydroxyacyl-CoA dehydrogenase / enoyl-CoA hydratase / 3-hydroxybutyryl-CoA epimerase: AB3X10_15745.
* Acetyl-CoA => Malonyl-CoA. ATP + Acetyl-CoA + HCO3- <=> ADP + Orthophosphate + Malonyl-CoA (R00742, EC 6.4.1.2). Catalysed by acetyl-CoA carboxylase, biotin carboxylase subunit: accC (AB3X10_20515); acetyl-CoA carboxylase carboxyl transferase subunit beta: accD (AB3X10_14805); acetyl-CoA carboxylase biotin carboxyl carrier protein: accB (AB3X10_20505).
* Hexadecanoyl-[acp] => 3-Oxostearoyl-[acp]. Hexadecanoyl-[acp] + Malonyl-[acyl-carrier protein] <=> 3-Oxostearoyl-[acp] + Acyl-carrier protein + CO2 (R07762, EC 2.3.1.179). Catalysed by 3-oxoacyl-[acyl-carrier-protein] synthase II: fabF.
* (3R)-3-Hydroxyoctadecanoyl-[acyl-carrier protein] => (2E)-Octadecenoyl-[acp]. (3R)-3-Hydroxyoctadecanoyl-[acyl-carrier protein] <=> (2E)-Octadecenoyl-[acp] + H2O (R07764, EC 2.3.1.-, 4.2.1.-). Catalysed by 3-hydroxyacyl-[acyl-carrier-protein] dehydratase: fabZ.

[Modules complete in this genome]
* Fatty acid biosynthesis, elongation (M00083)
* beta-Oxidation (M00087)
